Pathway: Phosphotransferase system (PTS) - Methylosinus sp. 3S-1
KEGG pathway myss02060
Organism: Methylosinus sp. 3S-1 (Prokaryotes > Bacteria > Alphaproteobacteria > Methylosinus)
Derived from the reference map by orthology, which does not show that the pathway is active here.
Only part of this genome's gene assignments is listed here.
Class: Environmental Information Processing > Membrane transport

## Interactions and regulation (reference wiring, genes placed by orthology)
- Key: -> activation, -| inhibition, => induced expression, =| repressed expression, --- binding, -+- dissociation, ..> indirect effect, -/- lost interaction, ... state change.
- Nitrogen is linked to ptsN (relation type not given)

## Genes
- ptsN (Ms3S1_26200): nitrogen PTS system EIIA component [K02806; EC 2.7.1.-]
